Model Exported from COBRA Toolbox (hongzhonglu/yeast_GEM_multi_omics_analysis): Beta-alanine metabolism
Organism: Saccharomyces cerevisiae S288C
4 reactions and 3 genes.

reaction | equation | compartment | EC | gene rule | PMID
r_0172: aldehyde dehydrogenase (3-aminopropanal, NAD) | 3-aminopropanal + H2O + NAD → beta-alanine + 2 H+ + NADH | cytoplasm | - | HFD1 [YMR110C] or ALD3 [YMR169C] or ALD2 [YMR170C] | -
r_4572: beta-alanine:2-oxoglutarate aminotransferase | 2-oxoglutarate + beta-alanine ⇌ L-glutamate + 3-oxopropanoate | cytoplasm | - | - | -
r_4573: 3-Oxopropanoate:NAD+ oxidoreductase (decarboxylating, CoA-acetylating) | CoA + NAD + 3-oxopropanoate → acetyl-CoA + CO2 + NADH | cytoplasm | - | - | -
r_4574: 3-Oxopropanoate:NADP+ oxidoreductase (decarboxylating, CoA-acetylating) | CoA + NADP(+) + 3-oxopropanoate → acetyl-CoA + CO2 + NADPH | cytoplasm | - | - | -

Genes: HFD1, ALD3, ALD2